One subsystem of iEbie (maureencarey/paradigm), a genome-scale metabolic model of an organism or community that the file does not name: 3 reactions.
The model file names no subsystems; reactions are grouped by the subsystem or pathway that their identifiers have in BiGG, VMH, KEGG or MetaCyc, so a group may be only a fragment of its pathway.

1. Glycolipid 1 2 alpha D mannosyltransferase  Golgi apparatus, EC 2.4.1.131
   GDP-D-mannose + alpha D mannosyl 2 beta D mannosyl diacetylchitobiosyldiphosphodolichol => GDP + H+ + alpha D mannosyl 3 beta D mannosyl diacetylchitodiphosphodolichol  (cytoplasm)
   MetaNetX MNXR99770

2. Glycolipid 1 2 alpha D mannosyltransferase  Golgi apparatus, EC 2.4.1.131
   GDP-D-mannose + alpha D mannosyl 3 beta D mannosyl diacetylchitodiphosphodolichol => GDP + H+ + alpha D Mannosyl 4 beta D mannosyl diacetylchitobiosyldiphosphodolichol  (cytoplasm)
   MetaNetX MNXR99774

3. Dolichyl phosphate mannose  protein mannosyltransferase  endoplasmic reticular
   Dolichyl phosphate D mannose => Dolichol phosphate C15H27O4P + H+ + Mannan  (cytoplasm)
   MetaNetX MNXR97727

Subsystem: Glycoprotein Metabolism